One subsystem of AGORA2 Lactobacillus helveticus R0052, a genome-scale metabolic model of Lactobacillus helveticus R0052, version 2.01: 6 reactions and 13 genes.
Reactions are grouped by the subsystem they have in other AGORA2 strains.

1. Hydroxymethylglutaryl CoA reductase (ir), EC 1.1.1.88
   2 H+ + Hydroxymethylglutaryl-CoA + 2 NADH => CoA + (R)-mevalonate + 2 NAD+  (cytoplasm)
   Genes: R0052_RS07770 or AADV52_RS05490

2. Mevalonate Kinase (ATP) Cytosol
   ATP + (R)-mevalonate => (R)-5-phosphonatomevalonate(3-) + ADP + H+  (cytoplasm)
   Genes: mvk or R0052_RS04720 or R0052_RS00080 or AADV52_RS08540

3. Phosphomevalonate Kinase, Cytosol
   (R)-5-phosphonatomevalonate(3-) + ATP => (R)-5-Diphosphomevalonate + ADP  (cytoplasm)
   Genes: AADV52_RS02375 or R0052_RS04710

4. Diphosphomevalonate Decarboxylase, Cytosol
   (R)-5-Diphosphomevalonate + ATP => ADP + CO2 + Isopentenyl diphosphate + phosphate  (cytoplasm)
   Genes: R0052_RS04715 or mvaD

5. Isopentenyl-Diphosphate D-Isomerase, EC 5.3.3.2
   Isopentenyl diphosphate <=> Dimethylallyl diphosphate  (cytoplasm)
   Genes: R0052_RS04705

6. Hydroxymethylglutaryl CoA synthase, EC 2.3.3.10
   CoA + H+ + Hydroxymethylglutaryl-CoA <=> Acetoacetyl-CoA + Acetyl-CoA + H2O  (cytoplasm)
   Genes: R0052_RS07765 or AADV52_RS05485

Genes: R0052_RS04715, mvaD, R0052_RS07770, AADV52_RS05490, R0052_RS07765, AADV52_RS05485, R0052_RS04705, mvk, R0052_RS04720, R0052_RS00080, AADV52_RS08540, AADV52_RS02375, R0052_RS04710

Subsystem: Squalene and cholesterol synthesis